One subsystem of Mada85 (Talon-Jost/SynCom), a genome-scale metabolic model of an organism or community that the file does not name: 3 reactions and 1 gene.

1. hydrogen-peroxide:hydrogen-peroxide oxidoreductase, EC 1.11.1.6, 1.11.1.21
   2 H2O2 => 2 H2O + O2  (cytosol)
   Genes: gnl_DSMZ_unitig_0_quiver_consensus_1904728_1906149

2. methanol:hydrogen-peroxide oxidoreductase, EC 1.11.1.6, 1.11.1.21
   H2O2 + Methanol => 2 H2O + Formaldehyde  (cytosol)
   Genes: gnl_DSMZ_unitig_0_quiver_consensus_1904728_1906149

3. Hydorogen-peroxide:hydrogen-peroxide oxidoreductase, EC 1.11.1.6, 1.11.1.21
   4 O2 + 2 3-Hydroxyanthranilate => 2 H+ + 2 H2O2 + 2 O2- + Cinnavalininate  (cytosol)
   Genes: gnl_DSMZ_unitig_0_quiver_consensus_1904728_1906149

Subsystem: methanol oxidation to formaldehyde IV